Arginine and proline metabolism in Homo sapiens
Subsystem of blankName (saracardoso/Metabolic_Models), a genome-scale metabolic model of Homo sapiens. It holds 65 reactions and 53 genes.

1. MAR03809, EC 2.1.3.3
   citrulline + H+ + Pi → carbamoyl-phosphate + ornithine  (mitochondria)
   Genes: OTC
   Evidence: PMID 12788037, 893420 Closed in the default model.

2. MAR03807, EC 2.6.1.13
   AKG + ornithine ⇌ glutamate + L-glutamate 5-semialdehyde  (mitochondria)
   Genes: OAT
   Evidence: PMID 11465067, 3816496, 6819292

3. MAR03806, EC 1.5.1.12
   glutamate + 2 H+ + NADH → H2O + L-glutamate 5-semialdehyde + NAD+  (mitochondria)
   Genes: ALDH4A1
   Evidence: PMID 1286669, 2211729 Closed in the default model.

4. MAR03895, EC 2.7.2.11
   ATP + glutamate → ADP + glutamyl-5-phosphate  (mitochondria)
   Genes: ALDH18A1
   Evidence: PMID 10736367, 8761662

5. MAR03897, EC 1.2.1.41
   glutamyl-5-phosphate + H+ + NADPH → L-glutamate 5-semialdehyde + NADP+ + Pi  (mitochondria)
   Genes: ALDH18A1
   Evidence: PMID 10736367, 8761662

6. MAR08416
   acetyl-CoA + glutamate → CoA + H+ + N-acetyl-L-glutamate  (mitochondria)
   Genes: NAGS Closed in the default model.

7. MAR03816, EC 3.5.3.1
   arginine + H2O → ornithine + urea  (cytosol)
   Genes: ARG2 or ARG1
   Evidence: PMID 12055339, 3583682, 743206, 9144563

8. MAR04212, EC 4.1.1.17
   H+ + ornithine → CO2 + putrescine  (cytosol)
   Genes: ODC1
   Evidence: PMID 10623504, 15670771, 6853503, 8608396

9. MAR04075, EC 2.5.1.16
   putrescine + S-adenosylmethioninamine → 5-methylthioadenosine + H+ + spermidine  (cytosol)
   Genes: SRM
   Evidence: PMID 2730590, 3109311

10. MAR05384, EC 2.4.2.28
   5-methylthioadenosine + Pi → adenine + methylthioribose-1p  (cytosol)
   Genes: MTAP
   Evidence: PMID 1903946, 415762, 5378381, 7732755

11. MAR04077, EC 2.5.1.16, 2.5.1.22
   S-adenosylmethioninamine + spermidine → 5-methylthioadenosine + H+ + spermine  (cytosol)
   Genes: SMS or SRM
   Evidence: PMID 2730590, 3109311

12. MAR06938, EC 2.3.1.57
   CoA + H+ + N1-acetylspermidine ⇌ acetyl-CoA + spermidine  (cytosol)
   Genes: SAT1 or SAT2
   Evidence: PMID 10978316

13. MAR06940
   CoA + H+ + N8-acetylspermidine ⇌ acetyl-CoA + spermidine  (cytosol)

14. MAR08603, EC 2.3.1.57
   acetyl-CoA + putrescine → CoA + H+ + N-acetylputrescine  (cytosol)
   Genes: SAT1 or SAT2

15. MAR08604, EC 1.4.3.4
   H2O + N-acetylputrescine + O2 → H+ + H2O2 + N4-acetylaminobutanal + NH3  (cytosol)
   Genes: AOC1 or MAOB or AOC3 or AOC2 or MAOA

16. MAR08605, EC 1.2.1.3
   H2O + N4-acetylaminobutanal + NAD+ → 4-acetamidobutanoate + 2 H+ + NADH  (cytosol)
   Genes: ALDH3A2 or ALDH2 or ALDH1B1 or ALDH9A1 or ALDH7A1

17. MAR08606, EC 1.4.3.22
   H2O + O2 + putrescine → 4-aminobutanal + H+ + H2O2 + NH3  (cytosol)
   Genes: AOC1 or AOC2 Closed in the default model.

18. MAR08425, EC 3.5.1.14
   H2O + N-acetylornithine ⇌ acetate + ornithine  (cytosol)
   Genes: ABHD14A-ACY1 or ACY1

19. MAR03832, EC 3.5.3.6
   arginine + H2O → citrulline + H+ + NH3  (cytosol) Closed in the default model.

20. MAR03956, EC 4.2.1.1
   CO2 + H2O → H+ + HCO3-  (mitochondria)
   Genes: CA5B or CA5A

21. MAR04073, EC 4.1.1.50
   H+ + SAM → CO2 + S-adenosylmethioninamine  (cytosol)
   Genes: AMD1
   Evidence: PMID 1764068

22. MAR04190, EC 1.14.13.39
   arginine + H+ + NADPH + O2 → H2O + N-(omega)-hydroxyarginine + NADP+  (cytosol)
   Genes: NOS2 or NOS1 or NOS3
   Evidence: PMID 11125020, 7515853 Closed in the default model.

23. MAR03993, EC 1.14.13.39
   2 N-(omega)-hydroxyarginine + NADPH + 2 O2 → 2 citrulline + H+ + 2 H2O + NADP+ + 2 NO  (cytosol)
   Genes: NOS2 or NOS1 or NOS3 Closed in the default model.

24. MAR04191, EC 4.1.1.19
   arginine + H+ → agmatine + CO2  (mitochondria)
   Genes: AZIN2
   Evidence: PMID 10800966, 14738999 Closed in the default model.

25. MAR04424, EC 3.5.3.11
   agmatine + H2O → putrescine + urea  (mitochondria)
   Genes: AGMAT
   Evidence: PMID 11804860, 14648699 Closed in the default model.

26. MAR04422, EC 4.1.1.17
   H+ + ornithine → CO2 + putrescine  (extracellular)
   Genes: ODC1
   Evidence: PMID 10623504, 15670771, 6853503, 8608396

27. MAR04423, EC 1.4.3.10, 1.4.3.6
   H2O + O2 + putrescine → 4-aminobutanal + H+ + H2O2 + NH3  (extracellular)
   Genes: AOC1 or AOC3 or AOC2
   Evidence: PMID 12072962, 15795708, 17006978, 6403048 Closed in the default model.

28. MAR04583, EC 2.1.1.2
   creatine + H+ + SAH ⇌ guanidinoacetate + SAM  (cytosol)
   Genes: GAMT
   Evidence: PMID 11165387, 12969151, 13192118, 15465786, 8547310

29. MAR06932, EC 1.4.3.6, 1.4.3.21, 1.4.3.22
   H2O + O2 + spermine → H+ + H2O2 + NH3 + spermine monoaldehyde  (extracellular)
   Genes: AOC1 or AOC3 or AOC2
   Evidence: PMID 7040832, 10047787 Closed in the default model.

30. MAR06935, EC 1.4.3.6, 1.4.3.21, 1.4.3.22
   H2O + O2 + spermine monoaldehyde → H+ + H2O2 + NH3 + spermine dialdehyde  (extracellular)
   Genes: AOC1 or AOC3 or AOC2
   Evidence: PMID 10047787, 7040832 Closed in the default model.

31. MAR06942, EC 1.4.3.6, 1.4.3.21, 1.4.3.22
   H2O + O2 + spermidine → H+ + H2O2 + NH3 + spermidine monoaldehyde 1  (extracellular)
   Genes: AOC1 or AOC3 or AOC2
   Evidence: PMID 10047787, 7040832 Closed in the default model.

32. MAR06948, EC 1.4.3.6, 1.4.3.21, 1.4.3.22
   H2O + O2 + spermidine monoaldehyde 1 → H+ + H2O2 + NH3 + spermidine dialdehyde  (extracellular)
   Genes: AOC1 or AOC3 or AOC2
   Evidence: PMID 7040832, 10047787 Closed in the default model.

33. MAR06945, EC 1.4.3.6, 1.4.3.21, 1.4.3.22
   H2O + O2 + spermidine → H+ + H2O2 + NH3 + spermidine monoaldehyde 2  (extracellular)
   Genes: AOC1 or AOC3 or AOC2
   Evidence: PMID 7040832, 10047787 Closed in the default model.

34. MAR06951, EC 1.4.3.6, 1.4.3.21, 1.4.3.22
   H2O + O2 + spermidine monoaldehyde 2 → H+ + H2O2 + NH3 + spermidine dialdehyde  (extracellular)
   Genes: AOC1 or AOC3 or AOC2
   Evidence: PMID 10047787, 7040832 Closed in the default model.

35. MAR06966, EC 2.5.1.46
   1,3-diaminopropane + 1-pyrroline → dehydrospermidine  (cytosol)
   Genes: DHPS
   Evidence: PMID 9188485, 9188485, 9188485, 9188485 Closed in the default model.

36. MAR06965, EC 2.5.1.46
   dehydrospermidine + H+ + NADH → NAD+ + spermidine  (cytosol)
   Genes: DHPS
   Evidence: PMID 9188485, 9188485, 9188485, 9188485 Closed in the default model.

37. MAR08426, EC 3.5.3.1
   arginine + H2O → ornithine + urea  (mitochondria)
   Genes: ARG2 or ARG1 Closed in the default model.

38. MAR08427, EC 2.7.3.2
   ADP + creatine-phosphate + H+ → ATP + creatine  (mitochondria)
   Genes: CKM or CKMT2 or CKB or CKMT1A or CKMT1B Closed in the default model.

39. MAR08431
   creatine-phosphate → creatinine + Pi  (cytosol)

40. MAR08432, EC 1.5.8.3
   FAD + sarcosine + THF → 5,10-methylene-THF + FADH2 + glycine  (mitochondria)
   Genes: SARDH Closed in the default model.

41. 2, 3-Diketo-5-Methylthio-1-Phosphopentane Degradation Reaction
   2,3-diketo-5-methylthiopentyl-1-phosphate + H2O + O2 → 4-methylthio-2-oxobutanoic acid + formate + 2 H+ + Pi  (cytosol)
   Evidence: PMID 2543672 Closed in the default model.

42. MAR08607
   4-methylthio-2-oxobutanoic acid + glutamine + 2 H+ → glutamate + methionine  (cytosol)

43. L-Arginine, NADPH:Oxygen Oxidoreductase (Nitric-Oxide-Forming), EC 1.14.13.39
   arginine + 2 NADPH + 2 O2 → citrulline + 2 H2O + 2 NADP+ + NO  (cytosol)
   Genes: NOS2 or NOS1 or NOS3
   Evidence: PMID 11125020, 7515853

44. MAR03819, EC 1.5.1.12
   1-pyrroline-5-carboxylate + H+ + H2O → L-glutamate 5-semialdehyde  (cytosol)
   Genes: ALDH4A1 Closed in the default model.

45. MAR03820, EC 1.5.1.12
   1-pyrroline-5-carboxylate + H+ + H2O → L-glutamate 5-semialdehyde  (mitochondria)
   Genes: ALDH4A1
   Evidence: PMID 1286669, 2211729, 8621661 Closed in the default model.

46. MAR03833, EC 1.5.1.2
   1-pyrroline-5-carboxylate + 2 H+ + NADPH → NADP+ + proline  (cytosol)
   Genes: PYCR3 or PYCR2 or PYCR1 or LEFTY1
   Evidence: PMID 12514185, 2722838, 3768405, 6250440 Closed in the default model.

47. MAR04776, EC 1.14.11.2
   AKG + O2 + proline → CO2 + succinate + trans-4-hydroxy-L-proline  (cytosol)
   Genes: P4HA2 or P4HA1 or P4HA3

48. MAR04778, EC 1.5.1.2
   NAD+ + trans-4-hydroxy-L-proline → 2 H+ + L-1-pyrroline-3-hydroxy-5-carboxylate + NADH  (cytosol)
   Genes: PYCR3 or PYCR2 or PYCR1 or LEFTY1
   Evidence: PMID 12514185, 3768405, 6250440, 675382 Closed in the default model.

49. MAR04780, EC 1.5.1.2
   NADP+ + trans-4-hydroxy-L-proline → 2 H+ + L-1-pyrroline-3-hydroxy-5-carboxylate + NADPH  (cytosol)
   Genes: PYCR3 or PYCR2 or PYCR1 or LEFTY1
   Evidence: PMID 12514185, 3768405, 6250440, 675382 Closed in the default model.

50. MAR08610, EC 1.5.99.8
   FAD + proline → 1-pyrroline-5-carboxylate + FADH2 + H+  (cytosol)
   Genes: PRODH2 Closed in the default model.

51. MAR03835, EC 1.5.1.2
   1-pyrroline-5-carboxylate + 2 H+ + NADH → NAD+ + proline  (cytosol)
   Genes: PYCR3 or PYCR2 or PYCR1 or LEFTY1
   Evidence: PMID 12376638, 12514185, 16730026, 3768405, 6250440, 9003320 Closed in the default model.

52. MAR03837, EC 1.5.1.2
   1-pyrroline-5-carboxylate + 2 H+ + NADH → NAD+ + proline  (mitochondria)
   Genes: PYCR3 or PYCR2 or PYCR1 or LEFTY1 Closed in the default model.

53. MAR04777, EC 1.14.11.2
   AKG + O2 + proline → CO2 + succinate + trans-4-hydroxy-L-proline  (mitochondria)
   Genes: P4HA2 or P4HA1 or P4HA3 Closed in the default model.

54. MAR04779, EC 1.5.1.2
   NAD+ + trans-4-hydroxy-L-proline → 2 H+ + L-1-pyrroline-3-hydroxy-5-carboxylate + NADH  (mitochondria)
   Genes: PYCR3 or PYCR2 or PYCR1 or LEFTY1
   Evidence: PMID 12514185, 3768405, 6250440, 675382 Closed in the default model.

55. MAR04784, EC 1.5.1.12
   2 H2O + L-1-pyrroline-3-hydroxy-5-carboxylate + NAD+ → H+ + L-erythro-4-hydroxyglutamate + NADH  (mitochondria)
   Genes: ALDH4A1
   Evidence: PMID 1286669, 15535970, 2211729 Closed in the default model.

56. MAR04786, EC 2.6.1.1, 2.6.1.23
   AKG + L-erythro-4-hydroxyglutamate → 4-hydroxy-2-oxoglutarate + glutamate  (mitochondria)
   Genes: GOT1 or GOT2 Closed in the default model.

57. MAR04787, EC 4.1.3.16
   4-hydroxy-2-oxoglutarate → glyoxalate + pyruvate  (mitochondria)
   Genes: HOGA1 Closed in the default model.

58. MAR08097, EC 1.5.1.12
   2 H+ + L-erythro-4-hydroxyglutamate + NADH → H2O + L-4-hydroxyglutamate semialdehyde + NAD+  (mitochondria)
   Genes: ALDH4A1 Closed in the default model.

59. MAR08098, EC 2.6.1.21
   L-erythro-4-hydroxyglutamate + OAA → 4-hydroxy-2-oxoglutarate + aspartate  (mitochondria)
   Genes: GOT2 Closed in the default model.

60. MAR04785, EC 1.5.1.12
   2 H2O + L-1-pyrroline-3-hydroxy-5-carboxylate + NADP+ → H+ + L-erythro-4-hydroxyglutamate + NADPH  (mitochondria)
   Genes: ALDH4A1
   Evidence: PMID 1286669, 2211729 Closed in the default model.

61. MAR08096, EC 1.5.1.12
   H+ + H2O + L-1-pyrroline-3-hydroxy-5-carboxylate → L-4-hydroxyglutamate semialdehyde  (mitochondria)
   Genes: ALDH4A1 Closed in the default model.

62. MAR04781, EC 1.5.1.2
   NADP+ + trans-4-hydroxy-L-proline → 2 H+ + L-1-pyrroline-3-hydroxy-5-carboxylate + NADPH  (mitochondria)
   Genes: PYCR3 or PYCR2 or PYCR1 or LEFTY1
   Evidence: PMID 12514185, 3768405, 6250440, 675382 Closed in the default model.

63. MAR08611, EC 1.5.99.8
   FAD + proline → 1-pyrroline-5-carboxylate + FADH2 + H+  (mitochondria)
   Genes: PRODH or PRODH2 Closed in the default model.

64. MAR03838, EC 1.5.99.8
   1-pyrroline-5-carboxylate + H+ + ubiquinol → proline + ubiquinone  (mitochondria)
   Genes: PRODH or PRODH2
   Evidence: PMID 18506409 Closed in the default model.

65. MAR08609, EC 1.5.1.2
   1-pyrroline-5-carboxylate + 2 H+ + NADPH → NADP+ + proline  (mitochondria)
   Genes: PYCR3 or PYCR2 or PYCR1 or LEFTY1 Closed in the default model.